A KEGG organism pathway
Organism: Xanthomonas citri pv. citri MN11 (Prokaryotes > Bacteria > other Gammaproteobacteria > Xanthomonas)
The steps and any description are KEGG's general ones. This genome's genes are matched to them by orthology.

[Reactions]
  Benzaldehyde => Benzoate. Benzaldehyde + NAD+ + H2O <=> Benzoate + NADH + H+ (R01419, EC 1.2.1.28). Catalysed by benzaldehyde dehydrogenase (NAD): J163_00471.
  3-Hydroxybenzaldehyde => 3-Hydroxybenzoate. 3-Hydroxybenzaldehyde + NAD+ + H2O <=> 3-Hydroxybenzoate + NADH + H+ (R07667, EC 1.2.1.28). Catalysed by benzaldehyde dehydrogenase (NAD): J163_00471.
  4-Hydroxybenzaldehyde => 4-Hydroxybenzoate. 4-Hydroxybenzaldehyde + NAD+ + H2O <=> 4-Hydroxybenzoate + NADH + H+ (R01293, EC 1.2.1.28). Catalysed by benzaldehyde dehydrogenase (NAD): J163_00471.
  3-Chloro-2-methyldienelactone => 3-Chloro-2-methylmaleylacetate. 3-Chloro-2-methyldienelactone + H2O <=> 3-Chloro-2-methylmaleylacetate (R09220, EC 3.1.1.45). Catalysed by carboxymethylenebutenolidase: J163_02901.
  2-Chloro-5-methyl-cis-dienelactone => 2-Chloro-5-methylmaleylacetate. 2-Chloro-5-methyl-cis-dienelactone + H2O <=> 2-Chloro-5-methylmaleylacetate (R09222, EC 3.1.1.45). Catalysed by carboxymethylenebutenolidase: J163_02901.

Name of this pathway: Toluene degradation - Xanthomonas citri pv. citri MN11
KEGG pathway xcr00623
Class: Metabolism > Xenobiotics biodegradation and metabolism
